Cardiolipin Biosynthesis CL(i-12:0/15:0/16:0/i-24:0) (SMP0679293)

Organism: Rattus norvegicus
Category: Metabolite Pathway / Metabolic
Propagated by homology from SMP0232342

Summary:
Cardiolipin (CL) is an important component of the inner mitochondrial membrane where it constitutes about 20% of the total lipid composition. It is essential for the optimal function of numerous enzymes that are involved in mitochondrial energy metabolism (Wikipedia). Cardiolipin biosynthesis occurs mainly in the mitochondria, but there also exists an alternative synthesis route for CDP-diacylglycerol that takes place in the endoplasmic reticulum. This second route may supplement this pathway. All membrane-localized enzymes are coloured dark green in the image. First, dihydroxyacetone phosphate (or glycerone phosphate) from glycolysis is used by the cytosolic enzyme glycerol-3-phosphate dehydrogenase [NAD(+)] to synthesize sn-glycerol 3-phosphate. Second, the mitochondrial outer membrane enzyme glycerol-3-phosphate acyltransferase esterifies an acyl-group to the sn-1 position of sn-glycerol 3-phosphate to form 1-acyl-sn-glycerol 3-phosphate (lysophosphatidic acid or LPA). Third, the enzyme 1-acyl-sn-glycerol-3-phosphate acyltransferase converts LPA into phosphatidic acid (PA or 1,2-diacyl-sn-glycerol 3-phosphate) by esterifying an acyl-group to the sn-2 position of the glycerol backbone. PA is then transferred to the inner mitochondrial membrane to continue cardiolipin synthesis. Fourth, magnesium-dependent phosphatidate cytidylyltransferase catalyzes the conversion of PA into CDP-diacylglycerol. Fifth, CDP-diacylglycerol--glycerol-3-phosphate 3-phosphatidyltransferase synthesizes phosphatidylglycerophosphate (PGP). Sixth, phosphatidylglycerophosphatase and protein-tyrosine phosphatase dephosphorylates PGP to form phosphatidylglycerol (PG). Last, cardiolipin synthase catalyzes the synthesis of cardiolipin by transferring a phosphatidyl group from a second CDP-diacylglycerol to PG. It requires a divalent metal cation cofactor.

References:
PMID 15057822, PMID 22673903, PMID 15489334, PMID 15632090